# Cardiolipin Biosynthesis CL(22:5(4Z,7Z,10Z,13Z,16Z)/18:4(6Z,9Z,12Z,15Z)/14:0/16:0) (SMP0244635)

Organism: Homo sapiens
Category: Metabolite Pathway / Metabolic

## Summary
Cardiolipin (CL) is an important component of the inner mitochondrial membrane where it constitutes about 20% of the total lipid composition. It is essential for the optimal function of numerous enzymes that are involved in mitochondrial energy metabolism (Wikipedia). Cardiolipin biosynthesis occurs mainly in the mitochondria, but there also exists an alternative synthesis route for CDP-diacylglycerol that takes place in the endoplasmic reticulum. This second route may supplement this pathway. All membrane-localized enzymes are coloured dark green in the image. First, dihydroxyacetone phosphate (or glycerone phosphate) from glycolysis is used by the cytosolic enzyme glycerol-3-phosphate dehydrogenase [NAD(+)] to synthesize sn-glycerol 3-phosphate. Second, the mitochondrial outer membrane enzyme glycerol-3-phosphate acyltransferase esterifies an acyl-group to the sn-1 position of sn-glycerol 3-phosphate to form 1-acyl-sn-glycerol 3-phosphate (lysophosphatidic acid or LPA). Third, the enzyme 1-acyl-sn-glycerol-3-phosphate acyltransferase converts LPA into phosphatidic acid (PA or 1,2-diacyl-sn-glycerol 3-phosphate) by esterifying an acyl-group to the sn-2 position of the glycerol backbone. PA is then transferred to the inner mitochondrial membrane to continue cardiolipin synthesis. Fourth, magnesium-dependent phosphatidate cytidylyltransferase catalyzes the conversion of PA into CDP-diacylglycerol. Fifth, CDP-diacylglycerol--glycerol-3-phosphate 3-phosphatidyltransferase synthesizes phosphatidylglycerophosphate (PGP). Sixth, phosphatidylglycerophosphatase and protein-tyrosine phosphatase dephosphorylates PGP to form phosphatidylglycerol (PG). Last, cardiolipin synthase catalyzes the synthesis of cardiolipin by transferring a phosphatidyl group from a second CDP-diacylglycerol to PG. It requires a divalent metal cation cofactor.

## Proteins
Glycerol-3-phosphate dehydrogenase [NAD(+)], cytoplasmic (GPD1, P21695); 1-Acyl-sn-glycerol-3-phosphate acyltransferase epsilon (AGPAT5, Q9NUQ2); Phosphatidate cytidylyltransferase 2 (CDS2, O95674); CDP-diacylglycerol--glycerol-3-phosphate 3-phosphatidyltransferase, mitochondrial (PGS1, Q32NB8); Phosphatidylglycerophosphatase and protein-tyrosine phosphatase 1 (PTPMT1, Q8WUK0); Cardiolipin synthase (CRLS1, Q9UJA2); Glycerol-3-phosphate acyltransferase

## Genes in the diagram
GPAM

## Metabolites
CDP-DG(14:0/16:0); Coenzyme A; Cytidine monophosphate; Cytidine triphosphate; Dihydroxyacetone phosphate; Glycerol 3-phosphate; Hydrogen Ion; LysoPA(22:5(4Z,7Z,10Z,13Z,16Z)/0:0); NAD; NADH; Osbondoyl-CoA; PA(22:5(4Z,7Z,10Z,13Z,16Z)/18:4(6Z,9Z,12Z,15Z)); PG(16:0/16:0); Phosphate; Pyrophosphate; Stearidonoyl-CoA; Water

## Reactions among these elements
1. Dihydroxyacetone phosphate + NADH => Glycerol 3-phosphate + NAD; enzyme: Glycerol-3-phosphate dehydrogenase [NAD(+)], cytoplasmic (GPD1)
2. Osbondoyl-CoA + Glycerol 3-phosphate => Coenzyme A + LysoPA(22:5(4Z,7Z,10Z,13Z,16Z)/0:0); enzyme: Glycerol-3-phosphate acyltransferase (GPAM)

## References
PMID 16678169, PMID 21173190, PMID 22409430, PMID 18238778, PMID 16460752, PMID 24549054, PMID 7772607, PMID 14702039, PMID 17974005